One subsystem of SRR9220644.asm1 (Gibbons-Lab/2021_microbiome_course_data), a genome-scale metabolic model of an organism or community that the file does not name: 4 reactions and 3 genes.
The model file names no subsystems; reactions are grouped by the subsystem or pathway that their identifiers have in BiGG, VMH, KEGG or MetaCyc, so a group may be only a fragment of its pathway.

- ATP + H+ + Selenate => Adenylylselenate + Diphosphate in the cytosol. Selenate adenylyltransferase (EC 2.7.7.4), encoded by k141_155_109.
- Adenylylselenate + ATP => 3'-Phosphoadenylylselenate + ADP + H+ in the cytosol. Adenylyl-selenate kinase (EC 2.7.1.25), encoded by k141_155_109.
- O-Acetyl-L-serine + Selenide => Acetate + Selenocysteine in the cytosol. O3-Acetyl-L-serine acetate-lyase (adding hydrogen sulfide), cytosol (EC 2.5.1.47), encoded by k141_124_13.
- NADPH + Selenocysteine => L-Alanine + NADP+ + Selenide in the cytosol. Selenocysteine lyase (nadph), encoded by k141_5_10.

Genes: k141_124_13, k141_155_109, k141_5_10

Subsystem: Selenoamino acid metabolism